Reactions with no subsystem in Thermoclostridium stercorarium subsp. stercorarium DSM 8532 (part 2 of 2)
Subsystem of KBase model GCF_000331995.1, a genome-scale metabolic model of Thermoclostridium stercorarium subsp. stercorarium DSM 8532. It holds 223 reactions and 167 genes.

104. 12-methyl-trans-tetra-dec-2-enoyl-ACP:NAD+ oxidoreductase (A-specific), EC 1.3.1.0
   NADH + H+ + 12-methyl-trans-tetra-dec-2-enoyl-ACP => NAD + 12-methyl-tetra-decanoyl-ACP  (cytosol)
   Genes: CST_RS04385

105. 12-methyl-tetra-decanoyl-ACP:malonyl-[acyl-carrier-protein] C-acyltransferase (decarboxylating), EC 2.3.1.0
   Malonyl-acyl-carrierprotein- + 12-methyl-tetra-decanoyl-ACP => CO2 + ACP + 14-methyl-3-oxo-hexa-decanoyl-ACP  (cytosol)
   Genes: CST_RS05420 and CST_RS05440

106. 14-methyl-3-oxo-hexa-decanoyl-ACP:NADP+ oxidoreductase, EC 1.1.1.0
   NADPH + H+ + 14-methyl-3-oxo-hexa-decanoyl-ACP <=> NADP + 14-methyl-3-hydroxy-hexa-decanoyl-ACP  (cytosol)
   Genes: CST_RS11030 and CST_RS00205 and CST_RS08220 and CST_RS05430

107. 14-methyl-3-hydroxy-hexa-decanoyl-ACP hydro-lyase, EC 4.2.1.0
   14-methyl-3-hydroxy-hexa-decanoyl-ACP => H2O + 14-methyl-trans-hexa-dec-2-enoyl-ACP  (cytosol)

108. 14-methyl-trans-hexa-dec-2-enoyl-ACP:NAD+ oxidoreductase (A-specific), EC 1.3.1.0
   NADH + H+ + 14-methyl-trans-hexa-dec-2-enoyl-ACP => NAD + 14-methyl-hexa-decanoyl-ACP  (cytosol)
   Genes: CST_RS04385

109. isohexadecanoyl-lipoteichoic acid synthesis (n=24), linked, unsubstituted, EC 2.7.8.12
   24 CDPglycerol + Diglucosyl-1,2 diisohexadecanoylglycerol <=> 24 CMP + 24 H+ + Isohexadecanoyllipoteichoic acid (n=24), linked, unsubstituted  (cytosol)
   Genes: CST_RS00690

110. isohexadecanoyl-lipoteichoic acid synthesis (n=24), linked, N-acetylglucosamine substituted, EC 2.7.8.-
   24 UDP-N-acetylglucosamine + Isohexadecanoyllipoteichoic acid (n=24), linked, unsubstituted <=> 24 UDP + Isohexadecanoyllipoteichoic acid (n=24), linked, N-acetyl-D-glucosamine  (cytosol)
   Genes: CST_RS11970

111. citrate hydroxymutase, EC 4.2.1.3
   Citrate <=> Isocitrate  (cytosol)
   Genes: CST_RS03570

112. DNA replication
   => DNA replication  (cytosol)
   Genes: CST_RS06395 and CST_RS06560 and CST_RS02535 and CST_RS05835 and CST_RS11635 and CST_RS06385 and CST_RS11720 and CST_RS06505 and CST_RS11125 and CST_RS00005 and CST_RS02595 and CST_RS11630 and CST_RS07035 and CST_RS12030 and CST_RS03125 and CST_RS05370 and CST_RS00025 and CST_RS00590 and CST_RS13005 and CST_RS00010 and CST_RS01845 and CST_RS02600

113. aminopeptidase, EC 3.4.13.18
   H2O + gly-asp-L <=> Glycine + L-Aspartate  (cytosol)
   Genes: CST_RS12265 or CST_RS02470

114. Gly-Phe aminopeptidase, EC 3.4.11.2
   H2O + Gly-Phe <=> Glycine + L-Phenylalanine  (cytosol)
   Genes: CST_RS12265 or CST_RS02470

115. aminopeptidase, EC 3.4.13.18
   H2O + L-alanylglycine <=> Glycine + L-Alanine  (cytosol)
   Genes: CST_RS12265 or CST_RS02470

116. Gly-Try aminopeptidase, EC 3.4.11.2
   H2O + Gly-Tyr <=> Glycine + L-Tyrosine  (cytosol)
   Genes: CST_RS12265 or CST_RS02470

117. aminopeptidase, EC 3.4.13.18
   H2O + Gly-Gln <=> Glycine + L-Glutamine  (cytosol)
   Genes: CST_RS12265 or CST_RS02470

118. Gly-Cys aminopeptidase, EC 3.4.11.2
   H2O + Gly-Cys <=> Glycine + L-Cysteine  (cytosol)
   Genes: CST_RS12265 or CST_RS02470

119. methionyl aminopeptidase
   H2O + gly-glu-L <=> L-Glutamate + Glycine  (cytosol)
   Genes: CST_RS12265 or CST_RS02470

120. 10-Formyltetrahydrofolate:L-glutamate ligase (ADP-forming), EC 6.3.2.12, 6.3.2.17
   ATP + L-Glutamate + 10-Formyltetrahydrofolate => ADP + Phosphate + H+ + 10-Formyl-THF-L-glutamate  (cytosol)
   Genes: CST_RS03140

121. methionyl aminopeptidase
   H2O + ala-L-glu-L <=> L-Glutamate + L-Alanine  (cytosol)
   Genes: CST_RS12265 or CST_RS02470

122. 4-Hydroxy-L-glutamate:2-oxoglutarate aminotransferase, EC 2.6.1.23
   2-Oxoglutarate + 4-Hydroxy-L-glutamate <=> L-Glutamate + 4-Hydroxy-2-oxoglutarate  (cytosol)
   Genes: CST_RS07950 and CST_RS04380

123. methionyl aminopeptidase
   H2O + ala-L-Thr-L <=> L-Alanine + L-Threonine  (cytosol)
   Genes: CST_RS12265 or CST_RS02470

124. aminopeptidase, EC 3.4.13.18
   H2O + Ala-Gln <=> L-Alanine + L-Glutamine  (cytosol)
   Genes: CST_RS12265 or CST_RS02470

125. aminopeptidase, EC 3.4.13.18
   H2O + ala-L-asp-L <=> L-Alanine + L-Aspartate  (cytosol)
   Genes: CST_RS12265 or CST_RS02470

126. aminopeptidase, EC 3.4.13.18
   H2O + Ala-His <=> L-Alanine + L-Histidine  (cytosol)
   Genes: CST_RS12265 or CST_RS02470

127. methionyl aminopeptidase
   H2O + H+ + met-L-ala-L <=> L-Alanine + L-Methionine  (cytosol)
   Genes: CST_RS12265 or CST_RS02470

128. aminopeptidase, EC 3.4.13.18
   H2O + Gly-Met <=> Glycine + L-Methionine  (cytosol)
   Genes: CST_RS12265 or CST_RS02470

129. Gly-Leu aminopeptidase, EC 3.4.11.2
   H2O + Gly-Leu <=> Glycine + L-Leucine  (cytosol)
   Genes: CST_RS12265 or CST_RS02470

130. methionyl aminopeptidase
   H2O + gly-asn-L <=> Glycine + L-Asparagine  (cytosol)
   Genes: CST_RS12265 or CST_RS02470

131. NAD kinase (dTTP), EC 2.7.1.23
   NAD + TTP <=> NADP + H+ + dTDP  (cytosol)
   Genes: CST_RS10505

132. methionyl aminopeptidase
   H2O + gly-pro-L => Glycine + L-Proline  (cytosol)
   Genes: CST_RS12265 or CST_RS02470

133. FACOAL150(anteiso), EC 6.2.1.3
   ATP + CoA + fa4 => PPi + AMP + fa4coa  (cytosol)
   Genes: CST_RS05015 and CST_RS07885 and CST_RS02930 and CST_RS07855

134. pyruvate ferredoxin oxidoreductase, EC 1.2.7.1
   CO2 + Acetyl-CoA + H+ + Reducedferredoxin <=> CoA + Pyruvate + Oxidizedferredoxin  (cytosol)
   Genes: CST_RS03170 and CST_RS06855

135. 2-Acetolactate pyruvate-lyase (carboxylating), EC 2.2.1.6
   TPP + ALCTT <=> Pyruvate + 2-Hydroxyethyl-ThPP  (cytosol)
   Genes: CST_RS06525 and CST_RS06535

136. (S)-2-Aceto-2-hydroxybutanoate pyruvate-lyase (carboxylating), EC 2.2.1.6
   2-Oxobutyrate + 2-Hydroxyethyl-ThPP <=> TPP + 2-Aceto-2-hydroxybutanoate  (cytosol)
   Genes: CST_RS06525 and CST_RS06535

137. NCAIR synthetase and NCAIR mutase
   ATP + H2CO3 + AIR => ADP + Phosphate + H+ + 5'-Phosphoribosyl-4-carboxy-5-aminoimidazole  (cytosol)
   Genes: CST_RS09935

138. 14-methyl-trans-pentadec-2-enoyl-ACP:NAD+ oxidoreductase (A-specific), EC 1.3.1.0
   NADH + H+ + 14-methyl-trans-pentadec-2-enoyl-ACP => NAD + 14-methyl-pentadecanoyl-ACP  (cytosol)
   Genes: CST_RS04385

139. 4-amino-5-hydroxymethyl-2-methylpyrimidine synthetase
   H2O + AIR <=> 0.5 O2 + Phosphate + H+ + Glycolaldehyde + Toxopyrimidine  (cytosol)
   Genes: CST_RS10920

140. Ethanolamine:oxygen oxidoreductase (deaminating), EC 1.4.3.8
   NH3 + H2O2 + Glycolaldehyde => H2O + O2 + Aminoethanol  (cytosol)

141. Acetyl-CoA:carbon-dioxide ligase (ADP-forming), EC 6.4.1.2
   Acetyl-CoA + Carboxybiotin-carboxyl-carrier protein => Malonyl-CoA + Holo-[carboxylase]  (cytosol)
   Genes: CST_RS05155

142. 10-methyl-trans-undec-2-enoyl-ACP:NAD+ oxidoreductase (A-specific), EC 1.3.1.0
   NADH + H+ + 10-methyl-trans-undec-2-enoyl-ACP => NAD + 10-methyl-undecanoyl-ACP  (cytosol)
   Genes: CST_RS04385

143. 10-methyl-undecanoyl-ACP:malonyl-[acyl-carrier-protein] C-acyltransferase (decarboxylating), EC 2.3.1.0
   Malonyl-acyl-carrierprotein- + 10-methyl-undecanoyl-ACP => CO2 + ACP + 12-methyl-3-oxo-tridecanoyl-ACP  (cytosol)
   Genes: CST_RS05420 and CST_RS05440

144. 12-methyl-3-oxo-tridecanoyl-ACP:NADP+ oxidoreductase, EC 1.1.1.0
   NADPH + H+ + 12-methyl-3-oxo-tridecanoyl-ACP <=> NADP + 12-methyl-3-hydroxy-tridecanoyl-ACP  (cytosol)
   Genes: CST_RS11030 and CST_RS00205 and CST_RS08220 and CST_RS05430

145. 6-methyl-trans-hept-2-enoyl-ACP:NAD+ oxidoreductase (A-specific), EC 1.3.1.0
   NADH + H+ + 6-methyl-trans-hept-2-enoyl-ACP => NAD + 6-methyl-heptanoyl-ACP  (cytosol)
   Genes: CST_RS04385

146. 6-methyl-heptanoyl-ACP:malonyl-[acyl-carrier-protein] C-acyltransferase (decarboxylating), EC 2.3.1.0
   Malonyl-acyl-carrierprotein- + 6-methyl-heptanoyl-ACP => CO2 + ACP + 8-methyl-3-oxo-nonanoyl-ACP  (cytosol)
   Genes: CST_RS05420 and CST_RS05440

147. 8-methyl-3-oxo-nonanoyl-ACP:NADP+ oxidoreductase, EC 1.1.1.0
   NADPH + H+ + 8-methyl-3-oxo-nonanoyl-ACP <=> NADP + 8-methyl-3-hydroxy-nonanoyl-ACP  (cytosol)
   Genes: CST_RS00205 and CST_RS11030 and CST_RS08220 and CST_RS05430

148. guanylate kinase (GMP:dATP)
   H+ + dATP + GMP <=> GDP + dADP  (cytosol)
   Genes: CST_RS09470

149. RNA transcription
   => RNA transcription  (cytosol)
   Genes: CST_RS12955 and CST_RS12230 and CST_RS13045 and CST_RS05090 and CST_RS06500 and CST_RS07645 and CST_RS12960 and CST_RS06210 and CST_RS01380 and CST_RS01375 and CST_RS05445

150. alpha-N-arabinofuranosidase, EC 3.2.1.55
   2 H2O + Arabinan => 3 L-Arabinose  (cytosol)
   Genes: CST_RS02830

151. aldehyde dehydrogenase (aminoacetaldehyde, NAD)
   H2O + NAD + Aminoacetaldehyde => NADH + Glycine + 2 H+  (cytosol)
   Genes: CST_RS10170

152. aminopeptidase, EC 3.4.13.18
   H2O + Ala-Leu => L-Alanine + L-Leucine  (cytosol)
   Genes: CST_RS12265 or CST_RS02470

153. isotetradecanoyl-lipoteichoic acid synthesis (n=24), linked, unsubstituted, EC 2.7.8.12
   24 CDPglycerol + Diglucosyl-1,2 diisotetradecanoylglycerol <=> 24 CMP + 24 H+ + Isotetradecanoyllipoteichoic acid (n=24), linked, unsubstituted  (cytosol)
   Genes: CST_RS00690

154. isotetradecanoyl-lipoteichoic acid synthesis (n=24), linked, N-acetylglucosamine substituted, EC 2.7.8.-
   24 UDP-N-acetylglucosamine + Isotetradecanoyllipoteichoic acid (n=24), linked, unsubstituted <=> 24 UDP + Isotetradecanoyllipoteichoic acid (n=24), linked, N-acetyl-D-glucosamine  (cytosol)
   Genes: CST_RS11970

155. FACOAL170(anteiso), EC 6.2.1.3
   ATP + CoA + fa12 => PPi + AMP + fa12coa  (cytosol)
   Genes: CST_RS05015 and CST_RS07885 and CST_RS02930 and CST_RS07855

156. Protein biosynthesis
   => Protein biosynthesis  (cytosol)
   Genes: CST_RS12320 and CST_RS12340 and CST_RS05190 and CST_RS12475 and CST_RS05035 and CST_RS03640 and CST_RS12245 and CST_RS12240 and CST_RS09690 and CST_RS01230 and CST_RS10695 and CST_RS12350 and CST_RS12305 and CST_RS09395 and CST_RS08985 and CST_RS12225 and CST_RS12680 and CST_RS12280 and CST_RS04490 and CST_RS05625 and CST_RS12290 and CST_RS12480 and CST_RS06615 and CST_RS01315 and CST_RS10345 and CST_RS12295 and CST_RS06605 and CST_RS05040 and CST_RS12360 and CST_RS12285 and CST_RS09390 and CST_RS12235 and CST_RS12300 and CST_RS02520 and CST_RS12330 and CST_RS09865 and CST_RS09990 and CST_RS03100 and CST_RS05185 and CST_RS03105 and CST_RS12380 and CST_RS02920 and CST_RS12325 and CST_RS11825 and CST_RS12345 and CST_RS11290 and CST_RS08050 and CST_RS00585 and CST_RS02765 and CST_RS10145 and CST_RS12315 and CST_RS12355 and CST_RS13050 and CST_RS02405 and CST_RS12670 and CST_RS03605 and CST_RS10775 and CST_RS08970 and CST_RS03785 and CST_RS09385 and CST_RS12375 and CST_RS01310 and CST_RS06375 and CST_RS08980 and CST_RS12335 and CST_RS12365 and CST_RS00055 and CST_RS12250 and CST_RS12310 and CST_RS12660 and CST_RS09415 and CST_RS02415 and CST_RS12370 and CST_RS07890 and CST_RS08975 and CST_RS06480

157. Adenosine 3',5'-bisphosphate 3'-phosphohydrolase, EC 3.1.3.7
   H2O + Adenosine 3-5-bisphosphate => Phosphate + AMP  (cytosol)
   Genes: CST_RS00840

158. 2-Acetolactate methylmutase, EC 5.4.99.3
   ALCTT <=> 2-Oxo-3-hydroxyisovalerate  (cytosol)
   Genes: CST_RS06520

159. 3-Oxooctodecanoyl-ACP:malonyl-[acyl-carrier-protein] C-acyltransferase (decarboxylating), EC 2.3.1.0
   hexadecanoyl-acp + Malonyl-acyl-carrierprotein- => CO2 + ACP + 3-Oxooctodecanoyl-ACP  (cytosol)
   Genes: CST_RS05420 and CST_RS05440

160. 3-Hydroxyoctodecanoyl-ACP:NADP+ oxidoreductase, EC 1.1.1.0
   NADPH + H+ + 3-Oxooctodecanoyl-ACP <=> NADP + 3-Hydroxyoctodecanoyl-ACP  (cytosol)
   Genes: CST_RS00205 and CST_RS11030 and CST_RS08220 and CST_RS05430

161. rxn04132
   H2O + 5-Hydroxyisourate => CO2 + H+ + (R)-Allantoin  (cytosol)

162. anteisopentadecanoyl-lipoteichoic acid synthesis (n=24), linked, unsubstituted, EC 2.7.8.12
   24 CDPglycerol + Diglucosyl-1,2 dianteisopentadecanoylglycerol <=> 24 CMP + 24 H+ + Anteisopentadecanoyllipoteichoic acid (n=24), linked, unsubstituted  (cytosol)
   Genes: CST_RS00690

163. anteisopentadecanoyl-lipoteichoic acid synthesis (n=24), linked, N-acetylglucosamine substituted, EC 2.7.8.-
   24 UDP-N-acetylglucosamine + Anteisopentadecanoyllipoteichoic acid (n=24), linked, unsubstituted <=> 24 UDP + Anteisopentadecanoyllipoteichoic acid (n=24), linked, N-acetyl-D-glucosamine  (cytosol)
   Genes: CST_RS11970

164. D-mannose-6-phosphate aldose-ketose-isomerase, EC 5.3.1.8
   D-mannose-6-phosphate <=> D-fructose-6-phosphate  (cytosol)
   Genes: CST_RS05680 and CST_RS08635

165. D-glucose-6-phosphate aldose-ketose-isomerase, EC 5.3.1.9
   D-glucose-6-phosphate <=> D-fructose-6-phosphate  (cytosol)
   Genes: CST_RS05170

166. FACOAL140(ISO), EC 6.2.1.3
   ATP + CoA + fa1 => PPi + AMP + fa1coa  (cytosol)
   Genes: CST_RS07885 and CST_RS02930 and CST_RS07855 and CST_RS05015

167. beta-glucosidase (methyl-alpha-D-glucoside), EC 3.2.1.21
   H2O + alpha-Methyl-D-glucoside <=> D-Glucose + Methanol  (cytosol)
   Genes: CST_RS01515 and CST_RS01165 and CST_RS01450 and CST_RS05705

168. D-glucose aldose-ketose-isomerase, EC 5.3.1.5
   D-Glucose <=> D-Fructose  (cytosol)
   Genes: CST_RS04300

169. beta-glucosidase, EC 3.2.1.21
   H2O + beta-Methylglucoside <=> D-Glucose + Methanol  (cytosol)
   Genes: CST_RS01515 and CST_RS01450 and CST_RS05705 and CST_RS01165

170. 4-methyl-trans-pent-2-enoyl-ACP:NAD+ oxidoreductase (A-specific), EC 1.3.1.0
   NADH + H+ + 4-methyl-trans-pent-2-enoyl-ACP => NAD + 4-methyl-pentanoyl-ACP  (cytosol)
   Genes: CST_RS04385

171. 4-methyl-pentanoyl-ACP:malonyl-[acyl-carrier-protein] C-acyltransferase (decarboxylating), EC 2.3.1.0
   Malonyl-acyl-carrierprotein- + 4-methyl-pentanoyl-ACP => CO2 + ACP + 6-methyl-3-oxo-heptanoyl-ACP  (cytosol)
   Genes: CST_RS05420 and CST_RS05440

172. 6-methyl-3-oxo-heptanoyl-ACP:NADP+ oxidoreductase, EC 1.1.1.0
   NADPH + H+ + 6-methyl-3-oxo-heptanoyl-ACP <=> NADP + 6-methyl-3-hydroxy-heptanoyl-ACP  (cytosol)
   Genes: CST_RS00205 and CST_RS11030 and CST_RS08220 and CST_RS05430

173. 12-methyl-trans-tridec-2-enoyl-ACP:NAD+ oxidoreductase (A-specific), EC 1.3.1.0
   NADH + H+ + 12-methyl-trans-tridec-2-enoyl-ACP => NAD + 12-methyl-tridecanoyl-ACP  (cytosol)
   Genes: CST_RS04385

174. 12-methyl-tridecanoyl-ACP:malonyl-[acyl-carrier-protein] C-acyltransferase (decarboxylating), EC 2.3.1.0
   Malonyl-acyl-carrierprotein- + 12-methyl-tridecanoyl-ACP => CO2 + ACP + 14-methyl-3-oxo-pentadecanoyl-ACP  (cytosol)
   Genes: CST_RS05420 and CST_RS05440

175. 14-methyl-3-oxo-pentadecanoyl-ACP:NADP+ oxidoreductase, EC 1.1.1.0
   NADPH + H+ + 14-methyl-3-oxo-pentadecanoyl-ACP <=> NADP + 14-methyl-3-hydroxy-pentadecanoyl-ACP  (cytosol)
   Genes: CST_RS00205 and CST_RS11030 and CST_RS08220 and CST_RS05430

176. Glycerone phosphate phosphohydrolase (alkaline optimum), EC 3.1.3.1, 3.1.3.2
   H2O + Glycerone-phosphate => Phosphate + Glycerone  (cytosol)
   Genes: CST_RS09215

177. glycerol-3-phosphate: acyl-coa acyltransferase (16:0), EC 2.3.1.15
   H+ + Glycerol-3-phosphate + Palmitoyl-CoA => CoA + 1-hexadecanoyl-sn-glycerol 3-phosphate  (cytosol)
   Genes: CST_RS05415 and CST_RS09370 and CST_RS07930

178. palmitoyl-1-acylglycerol-3-phosphate O-acyltransferase, EC 2.3.1.51
   Palmitoyl-CoA + 1-hexadecanoyl-sn-glycerol 3-phosphate => CoA + 1,2-dihexadecanoyl-sn-glycerol 3-phosphate  (cytosol)
   Genes: CST_RS07125

179. FACOAL170(ISO), EC 6.2.1.3
   ATP + CoA + fa11 => PPi + AMP + fa11coa  (cytosol)
   Genes: CST_RS05015 and CST_RS07885 and CST_RS02930 and CST_RS07855

180. isopentadecanoyl-lipoteichoic acid synthesis (n=24), linked, unsubstituted, EC 2.7.8.12
   24 CDPglycerol + Diglucosyl-1,2 diisopentadecanoylglycerol <=> 24 CMP + 24 H+ + Isopentadecanoyllipoteichoic acid (n=24), linked, unsubstituted  (cytosol)
   Genes: CST_RS00690

181. isopentadecanoyl-lipoteichoic acid synthesis (n=24), linked, N-acetylglucosamine substituted, EC 2.7.8.-
   24 UDP-N-acetylglucosamine + Isopentadecanoyllipoteichoic acid (n=24), linked, unsubstituted <=> 24 UDP + Isopentadecanoyllipoteichoic acid (n=24), linked, N-acetyl-D-glucosamine  (cytosol)
   Genes: CST_RS11970

182. FACOAL150(ISO), EC 6.2.1.3
   ATP + CoA + fa3 => PPi + AMP + fa3coa  (cytosol)
   Genes: CST_RS07885 and CST_RS02930 and CST_RS07855 and CST_RS05015

183. Dihydrolipoamide:NAD+ oxidoreductase, EC 1.8.1.4
   NAD + Dihydrolipoamide <=> NADH + H+ + Lipoamide  (cytosol)
   Genes: CST_RS04055

184. 8-methyl-trans-non-2-enoyl-ACP:NAD+ oxidoreductase (A-specific), EC 1.3.1.0
   NADH + H+ + 8-methyl-trans-non-2-enoyl-ACP => NAD + 8-methyl-nonanoyl-ACP  (cytosol)
   Genes: CST_RS04385

185. 8-methyl-nonanoyl-ACP:malonyl-[acyl-carrier-protein] C-acyltransferase (decarboxylating), EC 2.3.1.0
   Malonyl-acyl-carrierprotein- + 8-methyl-nonanoyl-ACP => CO2 + ACP + 10-methyl-3-oxo-undecanoyl-ACP  (cytosol)
   Genes: CST_RS05420 and CST_RS05440

186. 10-methyl-3-oxo-undecanoyl-ACP:NADP+ oxidoreductase, EC 1.1.1.0
   NADPH + H+ + 10-methyl-3-oxo-undecanoyl-ACP <=> NADP + 10-methyl-3-hydroxy-undecanoyl-ACP  (cytosol)
   Genes: CST_RS00205 and CST_RS11030 and CST_RS08220 and CST_RS05430

187. myristoyl-lipoteichoic acid synthesis (n=24), linked, unsubstituted, EC 2.7.8.12
   24 CDPglycerol + Diglucosyl-1,2 dimyristoylglycerol <=> 24 CMP + 24 H+ + Myristoyllipoteichoic acid (n=24), linked, unsubstituted  (cytosol)
   Genes: CST_RS00690

188. myristoyl-lipoteichoic acid synthesis (n=24), linked, N-acetylglucosamine substituted, EC 2.7.8.-
   24 UDP-N-acetylglucosamine + Myristoyllipoteichoic acid (n=24), linked, unsubstituted <=> 24 UDP + Myristoyllipoteichoic acid (n=24), linked, N-acetyl-D-glucosamine  (cytosol)
   Genes: CST_RS11970

189. 1,4-alpha-glucan-branching enzyme
   Phosphate + Glycogen <=> Glucose-1-phosphate + glycogen(n-1)  (cytosol)
   Genes: CST_RS04365 and CST_RS04600

190. CDP-glycerol:poly(glycerophosphate) glycerophosphotransferase, EC 2.7.8.12
   45 CDPglycerol + N-Acetyl-beta-D-mannosaminyl-1,4-N-acetyl-D- glucosaminyldiphosphoundecaprenol <=> 45 CMP + 45 H+ + Prenol-45n teichoic acid  (cytosol)
   Genes: CST_RS00690

191. Poly(glycerol-phosphate) alpha-glucosyltransferase, EC 2.4.1.52
   45 UDP-glucose + Prenol-45n teichoic acid => 45 UDP + Prenol-45n teichoic acid-glucose substituted  (cytosol)

192. D-alanine-poly(phosphoribitol) ligase, EC 6.1.1.13
   45 ATP + 45 D-Alanine + Prenol-45n teichoic acid => 45 PPi + 45 AMP + 90 H+ + Prenol-45n teichoic acid-alanine substituted  (cytosol)

193. rxn04133
   H2O + 5-Hydroxyisourate => CO2 + H+ + Allantoin  (cytosol)

194. palmitoyl-lipoteichoic acid synthesis (n=24), linked, unsubstituted, EC 2.7.8.12
   24 CDPglycerol + Diglucosyl-1,2 dipalmitoylglycerol <=> 24 CMP + 24 H+ + Palmitoyllipoteichoic acid (n=24), linked, unsubstituted  (cytosol)
   Genes: CST_RS00690

195. palmitoyl-lipoteichoic acid synthesis (n=24), linked, N-acetylglucosamine substituted, EC 2.7.8.-
   24 UDP-N-acetylglucosamine + Palmitoyllipoteichoic acid (n=24), linked, unsubstituted <=> 24 UDP + Palmitoyllipoteichoic acid (n=24), linked, N-acetyl-D-glucosamine  (cytosol)
   Genes: CST_RS11970

196. hydrogen peroxide reductase (thioredoxin), EC 1.11.1.-
   H2O2 + trdrd => 2 H2O + trdox  (cytosol)
   Genes: CST_RS05635

197. Cystathionine L-homocysteine-lyase (deaminating), EC 4.4.1.8
   H2O + Cystathionine => NH3 + Pyruvate + Homocysteine  (cytosol)
   Genes: CST_RS00250 and CST_RS09245

198. trans-Octodec-2-enoyl-ACP:NAD+ oxidoreductase (A-specific), EC 1.3.1.0
   NADH + H+ + trans-Octodec-2-enoyl-ACP => NAD + Octodecanoyl-ACP  (cytosol)
   Genes: CST_RS04385

199. stearoyl-cardiolipin synthase
   2 Phosphatidylglycerol dioctadecanoyl => Glycerol + Stearoylcardiolipin (B. subtilis)  (cytosol)

200. TECA4S
   H2O + 30 UDP-glucose + 30 UDP-N-acetyl-D-galactosamine => 30 UDP + 30 H+ + 30 UMP + tcam  (cytosol)

201. stearoyl-UDP-glucosyltransferase (monoglucosyl)
   UDP-glucose + 1,2-Diacyl-sn-glycerol dioctadecanoyl => UDP + Monoglucosyl-1,2 distearoylglycerol  (cytosol)

202. stearoyl-UDP-glucosyltransferase (diglucosyl)
   UDP-glucose + Monoglucosyl-1,2 distearoylglycerol => UDP + Diglucosyl-1,2 distearoylglycerol  (cytosol)

203. stearoyl-lipoteichoic acid synthesis (n=24), linked, unsubstituted, EC 2.7.8.12
   24 CDPglycerol + Diglucosyl-1,2 distearoylglycerol <=> 24 CMP + 24 H+ + Stearoyllipoteichoic acid (n=24), linked, unsubstituted  (cytosol)
   Genes: CST_RS00690

204. stearoyl-lipoteichoic acid synthesis (n=24), linked, N-acetylglucosamine substituted, EC 2.7.8.-
   24 UDP-N-acetylglucosamine + Stearoyllipoteichoic acid (n=24), linked, unsubstituted <=> 24 UDP + Stearoyllipoteichoic acid (n=24), linked, N-acetyl-D-glucosamine  (cytosol)
   Genes: CST_RS11970

205. stearoyl-lipoteichoic acid synthesis (n=24), unlinked, D-alanine substituted
   24 ATP + 24 D-Alanine + Stearoyllipoteichoic acid (n=24), linked, unsubstituted => 24 PPi + 24 AMP + 48 H+ + Stearoyllipoteichoic acid (n=24), linked, D-alanine substituted  (cytosol)

206. stearoyl-lipoteichoic acid synthesis (n=24), linked, glucose substituted, EC 2.4.1.52
   24 UDP-glucose + Stearoyllipoteichoic acid (n=24), linked, unsubstituted => 24 UDP + Stearoyllipoteichoic acid (n=24), linked, glucose substituted  (cytosol)

207. 2-octaprenylphenol hydroxylase
   O2 + 2 2-Octaprenylphenol => 2 2-Octaprenyl-6-hydroxyphenol  (cytosol)

208. menaquinone biosynthesis protein-related, EC 2.5.1.64, 4.1.1.71, 4.1.3.-
   2-Oxoglutarate + H+ + Isochorismate => CO2 + Pyruvate + SHCHC  (cytosol)

209. S-Adenosyl-L-methionine hydrolase, EC 3.3.1.2
   H+ + 5-Methylthioadenosine + L-Homoserine => H2O + S-Adenosyl-L-methionine  (cytosol)

210. anteisoheptadecanoyl-UDP-glucosyltransferase (monoglucosyl)
   UDP-glucose + 1,2-Dianteisoheptadecanoyl-sn-glycerol => UDP + Monoglucosyl-1,2 dianteisoheptadecanoylglycerol  (cytosol)

211. anteisoheptadecanoyl-UDP-glucosyltransferase (diglucosyl)
   UDP-glucose + Monoglucosyl-1,2 dianteisoheptadecanoylglycerol => UDP + Diglucosyl-1,2 dianteisoheptadecanoylglycerol  (cytosol)

212. anteisoheptadecanoyl-lipoteichoic acid synthesis (n=24), linked, unsubstituted, EC 2.7.8.12
   24 CDPglycerol + Diglucosyl-1,2 dianteisoheptadecanoylglycerol <=> 24 CMP + 24 H+ + Anteisoheptadecanoyllipoteichoic acid (n=24), linked, unsubstituted  (cytosol)
   Genes: CST_RS00690

213. anteisoheptadecanoyl-lipoteichoic acid synthesis (n=24), linked, N-acetylglucosamine substituted, EC 2.7.8.-
   24 UDP-N-acetylglucosamine + Anteisoheptadecanoyllipoteichoic acid (n=24), linked, unsubstituted <=> 24 UDP + Anteisoheptadecanoyllipoteichoic acid (n=24), linked, N-acetyl-D-glucosamine  (cytosol)
   Genes: CST_RS11970

214. anteisoheptadecanoyl-lipoteichoic acid synthesis (n=24), unlinked, D-alanine substituted
   24 ATP + 24 D-Alanine + Anteisoheptadecanoyllipoteichoic acid (n=24), linked, unsubstituted => 24 PPi + 24 AMP + 48 H+ + Anteisoheptadecanoyllipoteichoic acid (n=24), linked, D-alanine substituted  (cytosol)

215. anteisoheptadecanoyl-lipoteichoic acid synthesis (n=24), linked, glucose substituted, EC 2.4.1.52
   24 UDP-glucose + Anteisoheptadecanoyllipoteichoic acid (n=24), linked, unsubstituted => 24 UDP + Anteisoheptadecanoyllipoteichoic acid (n=24), linked, glucose substituted  (cytosol)

216. rxn12008, EC 2.5.1.-
   Isopentenyldiphosphate + all-trans-Heptaprenyl diphosphate => PPi + H+ + Farnesylfarnesylgeraniol  (cytosol)

217. isoheptadecanoyl-UDP-glucosyltransferase (monoglucosyl)
   UDP-glucose + 1,2-Diisoheptadecanoyl-sn-glycerol => UDP + Monoglucosyl-1,2 diisoheptadecanoylglycerol  (cytosol)

218. isoheptadecanoyl-UDP-glucosyltransferase (diglucosyl)
   UDP-glucose + Monoglucosyl-1,2 diisoheptadecanoylglycerol => UDP + Diglucosyl-1,2 diisoheptadecanoylglycerol  (cytosol)

219. isoheptadecanoyl-lipoteichoic acid synthesis (n=24), linked, unsubstituted, EC 2.7.8.12
   24 CDPglycerol + Diglucosyl-1,2 diisoheptadecanoylglycerol <=> 24 CMP + 24 H+ + Isoheptadecanoyllipoteichoic acid (n=24), linked, unsubstituted  (cytosol)
   Genes: CST_RS00690

220. isoheptadecanoyl-lipoteichoic acid synthesis (n=24), linked, N-acetylglucosamine substituted, EC 2.7.8.-
   24 UDP-N-acetylglucosamine + Isoheptadecanoyllipoteichoic acid (n=24), linked, unsubstituted <=> 24 UDP + Isoheptadecanoyllipoteichoic acid (n=24), linked, N-acetyl-D-glucosamine  (cytosol)
   Genes: CST_RS11970

221. isoheptadecanoyl-lipoteichoic acid synthesis (n=24), unlinked, D-alanine substituted
   24 ATP + 24 D-Alanine + Isoheptadecanoyllipoteichoic acid (n=24), linked, unsubstituted => 24 PPi + 24 AMP + 48 H+ + Isoheptadecanoyllipoteichoic acid (n=24), linked, D-alanine substituted  (cytosol)

222. isoheptadecanoyl-lipoteichoic acid synthesis (n=24), linked, glucose substituted, EC 2.4.1.52
   24 UDP-glucose + Isoheptadecanoyllipoteichoic acid (n=24), linked, unsubstituted => 24 UDP + Isoheptadecanoyllipoteichoic acid (n=24), linked, glucose substituted  (cytosol)

223. 2-octaprenyl-6-methoxyphenol hydroxylase
   O2 + 2-Octaprenyl-6-methoxyphenol => H2O + 2-Octaprenyl-6-methoxy-1,4-benzoquinone  (cytosol)